Cardiolipin Biosynthesis CL(16:0/20:3(11Z,14Z,17Z)/20:2(11Z,14Z)/22:5(7Z,10Z,13Z,16Z,19Z)) (SMP0207293)

Organism: Homo sapiens
Category: Metabolite Pathway / Metabolic

Description
Cardiolipin (CL) is an important component of the inner mitochondrial membrane where it constitutes about 20% of the total lipid composition. It is essential for the optimal function of numerous enzymes that are involved in mitochondrial energy metabolism (Wikipedia). Cardiolipin biosynthesis occurs mainly in the mitochondria, but there also exists an alternative synthesis route for CDP-diacylglycerol that takes place in the endoplasmic reticulum. This second route may supplement this pathway. All membrane-localized enzymes are coloured dark green in the image. First, dihydroxyacetone phosphate (or glycerone phosphate) from glycolysis is used by the cytosolic enzyme glycerol-3-phosphate dehydrogenase [NAD(+)] to synthesize sn-glycerol 3-phosphate. Second, the mitochondrial outer membrane enzyme glycerol-3-phosphate acyltransferase esterifies an acyl-group to the sn-1 position of sn-glycerol 3-phosphate to form 1-acyl-sn-glycerol 3-phosphate (lysophosphatidic acid or LPA). Third, the enzyme 1-acyl-sn-glycerol-3-phosphate acyltransferase converts LPA into phosphatidic acid (PA or 1,2-diacyl-sn-glycerol 3-phosphate) by esterifying an acyl-group to the sn-2 position of the glycerol backbone. PA is then transferred to the inner mitochondrial membrane to continue cardiolipin synthesis. Fourth, magnesium-dependent phosphatidate cytidylyltransferase catalyzes the conversion of PA into CDP-diacylglycerol. Fifth, CDP-diacylglycerol--glycerol-3-phosphate 3-phosphatidyltransferase synthesizes phosphatidylglycerophosphate (PGP). Sixth, phosphatidylglycerophosphatase and protein-tyrosine phosphatase dephosphorylates PGP to form phosphatidylglycerol (PG). Last, cardiolipin synthase catalyzes the synthesis of cardiolipin by transferring a phosphatidyl group from a second CDP-diacylglycerol to PG. It requires a divalent metal cation cofactor.

Reactions among these elements
1. Dihydroxyacetone phosphate + NADH => Glycerol 3-phosphate + NAD; catalyst: Glycerol-3-phosphate dehydrogenase [NAD(+)], cytoplasmic (GPD1)

Proteins
Glycerol-3-phosphate dehydrogenase [NAD(+)], cytoplasmic (GPD1, P21695); 1-Acyl-sn-glycerol-3-phosphate acyltransferase epsilon (AGPAT5, Q9NUQ2); Phosphatidate cytidylyltransferase 2 (CDS2, O95674); CDP-diacylglycerol--glycerol-3-phosphate 3-phosphatidyltransferase, mitochondrial (PGS1, Q32NB8); Phosphatidylglycerophosphatase and protein-tyrosine phosphatase 1 (PTPMT1, Q8WUK0); Cardiolipin synthase (CRLS1, Q9UJA2); Glycerol-3-phosphate acyltransferase

Genes in the diagram
GPAM

Metabolites
Coenzyme A; Cytidine monophosphate; Cytidine triphosphate; Dihydroxyacetone phosphate; Eicosatrienoyl-CoA; Glycerol 3-phosphate; Hydrogen Ion; LysoPA(16:0/0:0); NAD; NADH; PG(16:0/16:0); Phosphate; Pyrophosphate; Water

References
PMID 16678169, PMID 21173190, PMID 22409430, PMID 16460752, PMID 24549054, PMID 7772607, PMID 14702039, PMID 17974005